Model Exported from COBRA Toolbox (emilpaulitz/PCM): MetaCyc:NAD de novo biosynthesis I
Organism: Arabidopsis thaliana
6 reactions and 6 genes.

1. L-aspartate:oxygen oxidoreductase (R00481), EC 1.4.3.16
   O2, oxygen + Aspartate => Hydrogen peroxide + iminoaspartate  (chloroplast)

2. Quinolinate synthase (QS_h), EC 2.5.1.72
   Dihydroxyacetone phosphate + iminoaspartate => 2 H2O, water + Orthophosphate + H+, proton + quinolinate  (chloroplast)
   Genes: LOC103650090

3. deamido-NAD+:L-glutamine amido-ligase (AMP-forming) (R00257), EC 6.3.5.1
   H2O, water + Adenosine 5-triphosphate + Glutamine + Deamino-NAD+ => Nicotinamide adenine dinucleotide + Diphosphate, Pyrophosphate + Adenosine 5-monophosphate + Glutamate + H+, proton  (chloroplast)
   Genes: Potri.003G143700 or Potri.001G087400
   Note: Evidence and GPR from Uniprot or BRENDA

4. quinolinic acid phosphoribosyltransferase (QAPRTase_h), EC 2.4.2.19
   2 H+, proton + 5-Phosphoribosyl 1-pyrophosphate + quinolinate => CO2, carbon dioxide + Diphosphate, Pyrophosphate + Nicotinic acid ribonucleotide  (chloroplast)

5. ATP:nicotinamide-nucleotide adenylyltransferase (R03005), EC 2.7.7.1, 2.7.7.18
   Adenosine 5-triphosphate + H+, proton + Nicotinic acid ribonucleotide => Diphosphate, Pyrophosphate + Deamino-NAD+  (chloroplast)
   Genes: Potri.005G032300 or Potri.013G021900 or Potri.T047200
   Note: Evidence and GPR from Uniprot or BRENDA

6. deamido-NAD+:ammonia ligase (AMP-forming) (R00189), EC 6.3.1.5, 6.3.5.1
   Adenosine 5-triphosphate + Ammonia + Deamino-NAD+ => Nicotinamide adenine dinucleotide + Diphosphate, Pyrophosphate + Adenosine 5-monophosphate + H+, proton  (chloroplast)
   Genes: unknown gene
   Note: Evidence and GPR from Uniprot or BRENDA

Genes: LOC103650090, Potri.003G143700, Potri.001G087400, Potri.005G032300, Potri.013G021900, Potri.T047200